One subsystem of HalomonasmodelV3 (EnuhBlaise/Halomonas-elongata-Genome-Scale-Model), a genome-scale metabolic model of Halomonas: 6 reactions and 5 genes.
The model file names no subsystems; reactions are grouped by the subsystem or pathway that their identifiers have in BiGG, VMH, KEGG or MetaCyc, so a group may be only a fragment of its pathway.

- NAD+ + R R 2 3 Butanediol ⇌ H+ + NADH + R Acetoin in the cytosol. R R  butanediol dehydrogenase (EC 1.1.1.4), encoded by fig_2745_489_peg_3878.
- NAD+ + R Acetoin → H+ + NADH + Diacetyl in the cytosol. Acetoin dehydrogenase (EC 1.1.1.303), encoded by fig_2745_489_peg_2146.
- NADP+ + R Acetoin → H+ + NADPH + Diacetyl in the cytosol. Acetoin dehydrogenase, encoded by fig_2745_489_peg_2146.
- CO2 + H2O ⇌ H+ + Bicarbonate in the cytosol. HCO3 equilibration reaction (EC 4.2.1.1), encoded by fig_2745_489_peg_2014 (can also be spontaneous).
- Acetoacetyl-CoA + H+ + NADPH ⇌ (S)-3-Hydroxybutanoyl-CoA + NADP+ in the cytosol. 3-Hydroxybutanoyl-CoA:NADP+ oxidoreductase (EC 1.1.1.35, 1.1.1.157), encoded by fig|6666666.879901.peg.3429. Rhea 16197, 16199; KEGG R01976; MetaNetX MNXR100565.
- (R)-3-Hydroxybutanoate + NAD+ ⇌ NADH + Acetoacetate + H+ in the cytosol. 3-HYDROXYBUTYRATE-DEHYDROGENASE-RXN (EC 1.1.1.30), encoded by fig|6666666.879901.peg.2888. Rhea 20524, 20522; KEGG R01361; MetaNetX MNXR96232.

Genes: fig_2745_489_peg_2146, fig_2745_489_peg_3878, fig_2745_489_peg_2014, fig|6666666.879901.peg.3429, fig|6666666.879901.peg.2888

Subsystem: Butanoate metabolism